Aromatic Compounds Degradation, Phenylacetyl CoA Catabolom in Pseudomonas putida KT2440
Subsystem of IJN1463EXP_duplicated (brsynth/damn_library), a genome-scale metabolic model of Pseudomonas putida KT2440. It holds 5 reactions and 7 genes.
The model file names no subsystems; reactions are grouped by the subsystem or pathway that their identifiers have in BiGG, VMH, KEGG or MetaCyc, so a group may be only a fragment of its pathway.

1. Phenylpyruvate decarboxylase, EC 4.1.1.-, 4.1.1.43
   H+ + Phenylpyruvate -> CO2 + Phenylacetaldehyde  (cytosol)

2. Cytochrome c reductase  pqq dependent
   2 Ferricytochrome c [cytosol] + Reduced pyrroloquinoline-quinone [periplasm] -> 2 Ferrocytochrome c [cytosol] + Pyrroloquinoline-quinone [periplasm]
   Genes: PP_2675

3. Glycol dehydrogenase  forward rxn  ethanol   acetaldehyde
   Glycol + Pyrroloquinoline-quinone -> Glycolaldehyde + Reduced pyrroloquinoline-quinone  (periplasm)
   Genes: qedH-I or qedH-II

4. Phenethylamine pqq  oxidoreductase  deaminating
   H2O + Phenethylamine + Pyrroloquinoline-quinone -> Ammonium + Phenylacetaldehyde + Reduced pyrroloquinoline-quinone  (periplasm)
   Genes: PP_3462 and peaB and peaC and peaD

5. PhenylethylalcoholPQQ oxidoreductase
   Phenylethyl alcohol + Pyrroloquinoline-quinone -> Phenylacetaldehyde + Reduced pyrroloquinoline-quinone  (periplasm)
   Genes: qedH-I or qedH-II

Genes: PP_2675, qedH-I, qedH-II, PP_3462, peaB, peaC, peaD